105841.48 (emmamglass/ProbioticsAndWomensHealth): Primary bile acid biosynthesis
Organism: Anaerostipes caccae
4 reactions and 1 gene.
The model file names no subsystems; reactions are grouped by the subsystem or pathway that their identifiers have in BiGG, VMH, KEGG or MetaCyc, so a group may be only a fragment of its pathway.
Gene identifiers with a prefix, such as cbf:CLI_2250, appear to be sequence matches in KEGG and can belong to other species.

reaction | equation | compartment | EC | gene rule | PMID
Glycochenodeoxycholate amidohydrolase | Glycochenodeoxycholate + H2O <-> Chenodiol + Glycine | cytosol | 3.5.1.24 | cbf:CLI_2250 | -
Glycocholate amidohydrolase | Glycocholate + H2O <-> Cholate + Glycine | cytosol | 3.5.1.24 | cbf:CLI_2250 | -
Taurocholate amidohydrolase | Taurocholate + H2O <-> Taurine + Cholate | cytosol | 3.5.1.24 | cbf:CLI_2250 | -
chenodeoxycholoyltaurine amidohydrolase | Taurochenodeoxycholate + H2O <-> Taurine + Chenodiol | cytosol | 3.5.1.24, 3.5.1.74 | cbf:CLI_2250 | -